De Novo Triacylglycerol Biosynthesis TG(22:0/20:5(5Z,8Z,11Z,14Z,17Z)/22:1(13Z)) (SMP0134378)

Organism: Mus musculus
Category: Metabolite Pathway / Metabolic

Description
A triglyceride (TG, triacylglycerol, TAG, or triacylglyceride) is an ester derived from glycerol and three fatty acids. Triglycerides are the main constituents of body fat in humans and other animals, as well as vegetable fat. They are also present in the blood to enable the bidirectional transference of adipose fat and blood glucose from the liver, and are a major component of human skin oils. (Wikipedia) De novo biosynthesis of triglycerides is also known as the phosphatidic acid pathway, and it is mainly associated with the liver and adipose tissue. All membrane-localized enzymes are coloured dark green in the image. First, dihydroxyacetone phosphate (or glycerone phosphate) from glycolysis is used by the cytosolic enzyme glycerol-3-phosphate dehydrogenase [NAD(+)] to synthesize sn-glycerol 3-phosphate. Second, the mitochondrial outer membrane enzyme glycerol-3-phosphate acyltransferase esterifies an acyl-group to the sn-1 position of sn-glycerol 3-phosphate to form 1-acyl-sn-glycerol 3-phosphate (lysophosphatidic acid or LPA). The next three steps are localized to the endoplasmic reticulum membrane. The enzyme 1-acyl-sn-glycerol-3-phosphate acyltransferase converts LPA into phosphatidic acid (1,2-diacyl-sn-glycerol 3-phosphate) by esterifying an acyl-group to the sn-2 position of the glycerol backbone. Next, magnesium-dependent phosphatidate phosphatase catalyzes the conversion of phosphatidic acid into diacylglycerol. Last, the enzyme diacylglycerol O-acyltransferase synthesizes triacylglycerol from diacylglycerol and a fatty acyl-CoA.

Reactions among these elements
1. Dihydroxyacetone phosphate + NADH => Glycerol 3-phosphate + NAD; catalyst: Glycerol-3-phosphate dehydrogenase [NAD(+)], cytoplasmic (Gpd1)
2. Docosanoyl-CoA + Glycerol 3-phosphate => Coenzyme A + LysoPA(22:0/0:0); catalyst: Glycerol-3-phosphate acyltransferase (Gpam)
3. LysoPA(22:0/0:0) + Eicosapentaenoyl-CoA => Coenzyme A + PA(22:0/20:5(5Z,8Z,11Z,14Z,17Z)); catalyst: 1-Acyl-sn-glycerol-3-phosphate acyltransferase
4. PA(22:0/20:5(5Z,8Z,11Z,14Z,17Z)) + Water => DG(22:0/20:5(5Z,8Z,11Z,14Z,17Z)/0:0) + Phosphate; catalyst: Phosphatidate phosphatase
5. DG(22:0/20:5(5Z,8Z,11Z,14Z,17Z)/0:0) + Erucoyl-CoA => TG(22:0/20:5(5Z,8Z,11Z,14Z,17Z)/22:1(13Z)) + Coenzyme A; catalyst: Diacylglycerol O-acyltransferase

Proteins
Glycerol-3-phosphate dehydrogenase [NAD(+)], cytoplasmic (Gpd1, P13707)

Metabolites
Coenzyme A; DG(22:0/20:5(5Z,8Z,11Z,14Z,17Z)/0:0); Dihydroxyacetone phosphate; Docosanoyl-CoA; Eicosapentaenoyl-CoA; Erucoyl-CoA; Glycerol 3-phosphate; Hydrogen Ion; LysoPA(22:0/0:0); NAD; NADH; PA(22:0/20:5(5Z,8Z,11Z,14Z,17Z)); Phosphate; TG(22:0/20:5(5Z,8Z,11Z,14Z,17Z)/22:1(13Z)); Water

References
PMID 3027100, PMID 3755721, PMID 3015943, PMID 1721057, PMID 16682971, PMID 16141072, PMID 9299423, PMID 14656967, PMID 15367102, PMID 11792863, PMID 11138012, PMID 9789033